model_aferrooxidans_new (ruirnunes/MicrobialCommunity): Arginine biosynthesis
Organism: an organism or community that the file does not name
11 reactions and 29 genes.

reaction | equation | compartment | EC | gene rule | PMID
R02649__in: ATP + N-Acetyl-L-glutamate <=> ADP + N-Acetyl-L-glutamate 5-phosphate | N-Acetyl-L-glutamate + ATP ⇌ ADP + N-Acetyl-L-glutamate 5-phosphate | inside | 2.7.2.8 | ACU54579 | -
R03443__in: N-Acetyl-L-glutamate 5-semialdehyde + Orthophosphate + NADP+ <=> N-Acetyl-L-glutamate 5-phosphate + NADPH + H+ | NADP+ + Orthophosphate + N-Acetyl-L-glutamate 5-semialdehyde ⇌ H+ + NADPH + N-Acetyl-L-glutamate 5-phosphate | inside | 1.2.1.38 | ACU54581 | -
R01398__in: Carbamoyl phosphate + L-Ornithine <=> Orthophosphate + L-Citrulline | Carbamoyl phosphate + L-Ornithine ⇌ L-Citrulline + Orthophosphate | inside | 2.1.3.3 | ACU54577 | -
R01954__in: ATP + L-Citrulline + L-Aspartate <=> AMP + Diphosphate + N-(L-Arginino)succinate | L-Aspartate + ATP + L-Citrulline ⇌ Diphosphate + AMP + N-(L-Arginino)succinate | inside | 6.3.4.5 | ACU54575 | -
R01086__in: N-(L-Arginino)succinate <=> Fumarate + L-Arginine | N-(L-Arginino)succinate ⇌ L-Arginine + Fumarate | inside | 4.3.2.1 | ACU54574 | -
R00243__in: L-Glutamate + NAD+ + H2O <=> 2-Oxoglutarate + Ammonia + NADH + H+ | H2O + L-Glutamate + NAD+ ⇌ H+ + Ammonia + NADH + 2-Oxoglutarate | inside | 1.4.1.2, 1.4.1.3, 1.4.1.14 | ACU53241 | -
R00248__in: L-Glutamate + NADP+ + H2O <=> 2-Oxoglutarate + Ammonia + NADPH + H+ | H2O + L-Glutamate + NADP+ ⇌ H+ + Ammonia + NADPH + 2-Oxoglutarate | inside | 1.4.1.4, 1.4.1.3, 1.4.1.13 | ACU54373 or ACU54891 or ACU54890 | -
R00355__in: L-Aspartate + 2-Oxoglutarate <=> Oxaloacetate + L-Glutamate | L-Aspartate + 2-Oxoglutarate ⇌ L-Glutamate + Oxaloacetate | inside | 2.6.1.1 | ACU54839 | -
R00256__in: L-Glutamine + H2O <=> L-Glutamate + Ammonia | H2O + L-Glutamine ⇌ L-Glutamate + Ammonia | inside | 4.3.3.6, 6.3.5.13, 1.4.1.14, 1.4.1.13, 3.5.1.2, 4.3.2.10, 6.3.4.2, 1.4.7.1, 3.5.1.38, 6.3.5.2, 6.3.5.5, 6.3.5.4 | ACU54041 or ACU54891 or ACU54616 or ACU54068 or ACU54373 or ACU54890 or ACU54039 or ACU54364 or ACU54152 or ACU54857 or ACU54041 or ACU54365 or ACU54615 or ACU54151 or ACU54364 or ACU54151 or ACU53428 | -
R02283__in: N-Acetylornithine + 2-Oxoglutarate <=> N-Acetyl-L-glutamate 5-semialdehyde + L-Glutamate | N-Acetylornithine + 2-Oxoglutarate ⇌ L-Glutamate + N-Acetyl-L-glutamate 5-semialdehyde | inside | 2.6.1.11 | ACU54122 or ACU54578 or ACU53650 or ACU53880 | -
R00253__in: ATP + L-Glutamate + Ammonia <=> ADP + Orthophosphate + L-Glutamine | L-Glutamate + Ammonia + ATP ⇌ ADP + Orthophosphate + L-Glutamine | inside | 6.3.1.2 | ACU53816 or ACU53211 or ACU53212 or ACU54871 | -

Genes: ACU54575, ACU54579, ACU53241, ACU54574, ACU54373, ACU54891, ACU54890, ACU54581, ACU54577, ACU54839, ACU54041, ACU54616, ACU54068, ACU54039, ACU54364, ACU54152, ACU54857, ACU54365, ACU54615, ACU54151, ACU53428, ACU54122, ACU54578, ACU53650, ACU53880, ACU53816, ACU53211, ACU53212, ACU54871